Arginine and proline metabolism in Dickeya dadantii (strain 3937)
Subsystem of Path2Models BMID000000141908, a genome-scale metabolic model of Dickeya dadantii (strain 3937). It holds 51 reactions and 87 genes.
The model assigns no subsystems; reactions are grouped by the KEGG pathway of their KEGG reaction, so a group may be only a fragment of its pathway. Arrows are two-way because the pipeline did not curate directions.

1. 2-(Nomega-L-arginino)succinate arginine-lyase (fumarate-forming), EC 4.3.2.1
   L-argininium(1+) + fumarate(2-) ⇌ (N(omega)-L-arginino)succinate(1-)  (intracellular)
   Genes: Dda3937_02620 or Dda3937_04707 or MetaCyc_GHFQ_3889_MONOMER or MetaCyc_GHFQ_4421_MONOMER or MetaCyc_GHFQ_4666_MONOMER

2. L-Citrulline:L-aspartate ligase (AMP-forming), EC 6.3.4.5
   H(+) + diphosphate(3-) + AMP + (N(omega)-L-arginino)succinate(1-) ⇌ L-citrulline zwitterion + ATP + L-aspartate(1-)  (intracellular)
   Genes: Dda3937_00977 or MetaCyc_GHFQ_4536_MONOMER

3. Carbamoyl-phosphate:L-ornithine carbamoyltransferase, EC 2.1.3.3
   H(+) + L-citrulline zwitterion + phosphate ⇌ L-ornithinium(1+) + carbamoyl phosphate(2-)  (intracellular)
   Genes: Dda3937_01287 or MetaCyc_GHFQ_409_MONOMER

4. N2-Acetyl-L-ornithine amidohydrolase, EC 3.5.1.14, 3.5.1.16
   H2O + N(2)-acetyl-L-ornithine zwitterion ⇌ L-ornithinium(1+) + acetate  (intracellular)
   Genes: Dda3937_02058 or Dda3937_03188 or MetaCyc_GHFQ_477_MONOMER or MetaCyc_GHFQ_1153_MONOMER or MetaCyc_GHFQ_2690_MONOMER or MetaCyc_GHFQ_3587_MONOMER or MetaCyc_GHFQ_3592_MONOMER or MetaCyc_GHFQ_4424_MONOMER

5. L-ornithine carboxy-lyase (putrescine-forming), EC 4.1.1.17
   H(+) + L-ornithinium(1+) ⇌ putrescine + CO(2)  (intracellular)
   Genes: Dda3937_03405 or MetaCyc_GHFQ_1046_MONOMER

6. S-adenosyl-L-methionine carboxy-lyase [(5-deoxy-5-adenosyl)(3-aminopropyl)methylsulfonium-forming], EC 4.1.1.50
   H(+) + S-adenosyl-L-methionine ⇌ CO(2) + S-adenosylmethioninaminium  (intracellular)
   Genes: Dda3937_03980 or MetaCyc_GHFQ_3506_MONOMER

7. S-adenosylmethioninamine:putrescine 3-aminopropyltransferase, EC 2.5.1.16
   H(+) + spermidine(3+) + 5'-S-methyl-5'-thioadenosine ⇌ putrescine + S-adenosylmethioninaminium  (intracellular)
   Genes: Dda3937_00021 or MetaCyc_GHFQ_3505_MONOMER

8. S-adenosylmethioninamine:spermidine 3-aminopropyltransferase, EC 2.5.1.16, 2.5.1.22
   H(+) + 5'-S-methyl-5'-thioadenosine + spermine(4+) ⇌ spermidine(3+) + S-adenosylmethioninaminium  (intracellular)
   Genes: Dda3937_00021 or MetaCyc_GHFQ_3505_MONOMER

9. N-Carbamoylputrescine amidohydrolase, EC 3.5.1.53
   2 H(+) + N-carbamoylputrescinium(1+) + H2O ⇌ putrescine + CO(2) + NH4(+)  (intracellular)
   Genes: Dda3937_03868 or MetaCyc_GHFQ_176_MONOMER

10. L-arginine carboxy-lyase (agmatine-forming), EC 4.1.1.19
   H(+) + L-argininium(1+) ⇌ CO(2) + agmatinium(2+)  (intracellular)
   Genes: Dda3937_00418 or MetaCyc_GHFQ_4042_MONOMER

11. Agmatine iminohydrolase, EC 3.5.3.12
   H2O + agmatinium(2+) ⇌ N-carbamoylputrescinium(1+) + NH4(+)  (intracellular)
   Genes: Dda3937_03869 or MetaCyc_GHFQ_177_MONOMER

12. L-Glutamate:ammonia ligase (ADP-forming), EC 6.3.1.2
   H(+) + L-glutamine zwitterion + ADP + phosphate ⇌ NH4(+) + ATP + L-glutamate  (intracellular)
   Genes: Dda3937_01118 or MetaCyc_GHFQ_28_MONOMER

13. (S)-1-pyrroline-5-carboxylate:NAD+ oxidoreductase, EC 1.5.1.-, 1.5.1.12
   2 H2O + (S)-1-pyrroline-5-carboxylate + NAD(+) ⇌ H(+) + NADH(2-) + L-glutamate  (intracellular)
   Genes: Dda3937_00258

14. (S)-1-pyrroline-5-carboxylate:NADP+ oxidoreductase, EC 1.5.1.12
   2 H2O + (S)-1-pyrroline-5-carboxylate + NADP(+) ⇌ H(+) + NADPH + L-glutamate  (intracellular)
   Genes: Dda3937_00258 or MetaCyc_GHFQ_4377_MONOMER

15. acetyl-CoA:L-glutamate N-acetyltransferase, EC 2.1.4.1, 2.3.1.1
   H(+) + CoA + N-acetyl-L-glutamate(2-) ⇌ acetyl-CoA(4-) + L-glutamate  (intracellular)
   Genes: Dda3937_00857 or MetaCyc_GHFQ_1075_MONOMER

16. acetyl-CoA:putrescine N-acetyltransferase, EC 2.3.1.57
   H(+) + N-acetylputrescinium + CoA ⇌ putrescine + acetyl-CoA(4-)  (intracellular)
   Genes: Dda3937_01793 or MetaCyc_GHFQ_1285_MONOMER

17. putrescine:2-oxoglutarate aminotransferase, EC 2.6.1.29, 2.6.1.82
   putrescine + 2-oxoglutarate ⇌ 4-ammoniobutanal + L-glutamate  (intracellular)
   Genes: Dda3937_01188 or Dda3937_02686 or MetaCyc_GHFQ_1631_MONOMER

18. 4-aminobutanal:NAD+ 1-oxidoreductase, EC 1.2.1.-, 1.2.1.19, 1.2.1.3
   H2O + 4-ammoniobutanal + NAD(+) ⇌ 2 H(+) + NADH(2-) + 4-aminobutanoate  (intracellular)
   Genes: Dda3937_02687 or MetaCyc_GHFQ_1630_MONOMER

19. L-Proline:NAD+ 5-oxidoreductase, EC 1.5.1.2, 1.5.99.8
   H(+) + H(+) + NADH(2-) + (S)-1-pyrroline-5-carboxylate ⇌ L-proline + NAD(+)  (intracellular)
   Genes: Dda3937_02600 or Dda3937_00258

20. trans-4-Hydroxy-L-proline:NAD+ 5-oxidoreductase, EC 1.5.1.12, 1.5.1.2
   H(+) + H(+) + NADH(2-) + 1-pyrroline-3-hydroxy-5-carboxylate ⇌ NAD(+) + trans-4-hydroxy-L-proline zwitterion  (intracellular)
   Genes: Dda3937_02600

21. trans-4-Hydroxy-L-proline:NADP+ 5-oxidoreductase, EC 1.5.1.12, 1.5.1.2
   H(+) + H(+) + NADPH + 1-pyrroline-3-hydroxy-5-carboxylate ⇌ NADP(+) + trans-4-hydroxy-L-proline zwitterion  (intracellular)
   Genes: Dda3937_02600

22. trans-4-Hydroxy-L-proline:(acceptor) oxidoreductase, EC 1.5.-.-, 1.5.1.12, 1.5.99.8
   H(+) + FADH2 + 1-pyrroline-3-hydroxy-5-carboxylate ⇌ trans-4-hydroxy-L-proline zwitterion + FAD  (intracellular)
   Genes: Dda3937_02600

23. N-acetyl-L-glutamate-5-semialdehyde:NADP+ 5-oxidoreductase (phosphrylating), EC 1.2.1.38
   H(+) + N-acetyl-L-gamma-glutamyl phosphate(3-) + NADPH ⇌ 2-acetamido-5-oxopentanoate + NADP(+) + phosphate  (intracellular)
   Genes: Dda3937_02059 or MetaCyc_GHFQ_4423_MONOMER

24. N2-Acetyl-L-ornithine:2-oxoglutarate aminotransferase, EC 2.6.1.11
   2-oxoglutarate + N(2)-acetyl-L-ornithine zwitterion ⇌ 2-acetamido-5-oxopentanoate + L-glutamate  (intracellular)
   Genes: Dda3937_00547 or MetaCyc_GHFQ_777_MONOMER or MetaCyc_GHFQ_1631_MONOMER or MetaCyc_GHFQ_4235_MONOMER

25. L-erythro-4-hydroxyglutamate:2-oxoglutarate aminotransferase, EC 2.6.1.1, 2.6.1.23
   2-oxoglutarate + 4-hydroxy-L-glutamate(1-) ⇌ L-glutamate + D-4-hydroxy-2-oxoglutarate  (intracellular)
   Genes: Dda3937_00649 or Dda3937_03656 or Dda3937_00800 or Dda3937_02409

26. D-Aspartate:2-oxoglutarate aminotransferase, EC 2.6.1.21
   4-hydroxy-L-glutamate(1-) + oxaloacetate ⇌ D-4-hydroxy-2-oxoglutarate + D-aspartate(1-)  (intracellular)
   Genes: Dda3937_00800 or Dda3937_02409 or Dda3937_00649 or Dda3937_03656

27. D-4-Hydroxy-2-oxoglutarate glyoxylate-lyase, EC 4.1.1.3, 4.1.2.14, 4.1.3.16
   pyruvate + glyoxylate ⇌ D-4-hydroxy-2-oxoglutarate  (intracellular)
   Genes: Dda3937_03573

28. L-Glutamate 5-semialdehyde:NAD+ oxidoreductase, EC 1.5.1.12
   H2O + L-glutamic 5-semialdehyde zwitterion + NAD(+) ⇌ 2 H(+) + NADH(2-) + L-glutamate  (intracellular)
   Genes: Dda3937_00258

29. ATP:L-glutamate 5-phosphotransferase, EC 2.7.2.11
   ATP + L-glutamate ⇌ L-gamma-glutamyl phosphate(2-) + ADP  (intracellular)
   Genes: Dda3937_00936 or MetaCyc_GHFQ_3620_MONOMER

30. L-glutamate-5-semialdehyde:NADP+ 5-oxidoreductase (phosphorylating), EC 1.2.1.41
   H(+) + L-gamma-glutamyl phosphate(2-) + NADPH ⇌ L-glutamic 5-semialdehyde zwitterion + NADP(+) + phosphate  (intracellular)
   Genes: Dda3937_00937 or MetaCyc_GHFQ_3619_MONOMER

31. R03314
   H(+) + H2O + (S)-1-pyrroline-5-carboxylate ⇌ L-glutamic 5-semialdehyde zwitterion  (intracellular)

32. L-Proline:NADP+ 5-oxidoreductase, EC 1.5.1.2
   2 H(+) + (S)-1-pyrroline-5-carboxylate + NADPH ⇌ L-proline + NADP(+)  (intracellular)
   Genes: Dda3937_02600 or Dda3937_00258 or MetaCyc_GHFQ_3783_MONOMER

33. L-1-Pyrroline-3-hydroxy-5-carboxylate:NADP+ oxidoreductase, EC 1.5.1.12
   2 H2O + NADP(+) + 1-pyrroline-3-hydroxy-5-carboxylate ⇌ H(+) + 4-hydroxy-L-glutamate(1-) + NADPH  (intracellular)
   Genes: Dda3937_00258

34. L-1-Pyrroline-3-hydroxy-5-carboxylate:NAD+ oxidoreductase, EC 1.5.1.-, 1.5.1.12
   2 H2O + NAD(+) + 1-pyrroline-3-hydroxy-5-carboxylate ⇌ H(+) + NADH(2-) + 4-hydroxy-L-glutamate(1-)  (intracellular)
   Genes: Dda3937_00258 or MetaCyc_GHFQ_4377_MONOMER

35. L-erythro-4-Hydroxyglutamate:NAD+ oxidoreductase, EC 1.5.1.12, 1.5.99.8
   H2O + L-4-hydroxyglutamate semialdehyde + NAD(+) ⇌ 2 H(+) + NADH(2-) + 4-hydroxy-L-glutamate(1-)  (intracellular)
   Genes: Dda3937_00258

36. L-glutamate:NAD+ oxidoreductase (deaminating), EC 1.4.1.2, 1.4.1.3, 1.4.1.4
   H2O + NAD(+) + L-glutamate ⇌ H(+) + NADH(2-) + NH4(+) + 2-oxoglutarate  (intracellular)
   Genes: Dda3937_00649 or Dda3937_00708 or Dda3937_00709 or Dda3937_03656

37. L-Glutamate:NADP+ oxidoreductase (deaminating), EC 1.4.1.13, 1.4.1.2, 1.4.1.3, 1.4.1.4
   H2O + NADP(+) + L-glutamate ⇌ H(+) + NH4(+) + 2-oxoglutarate + NADPH  (intracellular)
   Genes: Dda3937_00649 or Dda3937_00708 or Dda3937_00709 or Dda3937_03656 or MetaCyc_GHFQ_345_MONOMER or MetaCyc_GHFQ_346_MONOMER or MetaCyc_GHFQ_4648_MONOMER

38. 4-Guanidinobutanamide amidohydrolase, EC 3.5.1.4
   H2O + 4-guanidiniumylbutanamide(1+) ⇌ 4-guanidinobutanoic acid zwitterion + NH4(+)  (intracellular)
   Genes: Dda3937_00280 or MetaCyc_GHFQ_1320_MONOMER or MetaCyc_GHFQ_3649_MONOMER or MetaCyc_GHFQ_4351_MONOMER

39. urea-1-carboxylate amidohydrolase, EC 3.5.1.54
   3 H(+) + urea-1-carboxylate + H2O ⇌ 2 CO(2) + 2 NH4(+)  (intracellular)
   Genes: Dda3937_00903 or MetaCyc_GHFQ_3655_MONOMER or MetaCyc_GHFQ_1379_MONOMER or MetaCyc_GHFQ_1380_MONOMER or MetaCyc_GHFQ_1774_MONOMER or MetaCyc_GHFQ_1775_MONOMER or MetaCyc_GHFQ_1920_MONOMER or MetaCyc_GHFQ_1921_MONOMER

40. ATP:carbamate phosphotransferase, EC 2.7.2.2
   2 H(+) + carbamoyl phosphate(2-) + ADP ⇌ CO(2) + NH4(+) + ATP  (intracellular)

41. L-ornithine ammonia-lyase (cyclizing; L-proline-forming), EC 4.3.1.12
   L-ornithinium(1+) ⇌ L-proline + NH4(+)  (intracellular)
   Genes: Dda3937_01905 or MetaCyc_GHFQ_1133_MONOMER

42. Creatinine iminohydrolase, EC 3.5.4.1, 3.5.4.21
   H(+) + creatinine + H2O ⇌ NH4(+) + N-methylhydantoin  (intracellular)
   Genes: Dda3937_02604

43. L-Glutamine amidohydrolase, EC 1.4.1.13, 1.4.7.1, 3.5.1.2, 3.5.1.38, 4.3.3.6, 6.3.5.4, 6.3.5.5
   H2O + L-glutamine zwitterion ⇌ NH4(+) + L-glutamate  (intracellular)
   Genes: Dda3937_01118 or MetaCyc_GHFQ_345_MONOMER or MetaCyc_GHFQ_346_MONOMER or MetaCyc_GHFQ_2895_MONOMER or MetaCyc_GHFQ_3994_MONOMER or MetaCyc_GHFQ_3995_MONOMER or MetaCyc_GHFQ_4600_MONOMER or MetaCyc_GHFQ_4648_MONOMER

44. N2-Acetyl-L-ornithine:L-glutamate N-acetyltransferase, EC 2.3.1.35
   L-ornithinium(1+) + N-acetyl-L-glutamate(2-) ⇌ N(2)-acetyl-L-ornithine zwitterion + L-glutamate  (intracellular)
   Genes: Dda3937_02058 or Dda3937_03188

45. L-proline:(acceptor) oxidoreductase, EC 1.5.99.8
   H(+) + AH2 + (S)-1-pyrroline-5-carboxylate ⇌ L-proline + an oxidized electron acceptor  (intracellular)
   Genes: Dda3937_00258 or Dda3937_02600

46. R00135, EC 3.4.11.5
   H2O + a peptide ⇌ L-proline + a peptide  (intracellular)
   Genes: Dda3937_00843

47. N4-Acetylaminobutanal:NAD+ oxidoreductase, EC 1.2.1.3
   2 H(+) + NADH(2-) + 4-acetamidobutanoate ⇌ 4-acetamidobutanal + H2O + NAD(+)  (intracellular)
   Genes: MetaCyc_GHFQ_3183_MONOMER

48. N-Acetylputrescine acetylhydrolase, EC 3.5.1.62
   putrescine + acetate ⇌ N-acetylputrescinium + H2O  (intracellular)
   Genes: Dda3937_01793

49. N-acetyl-L-citrulline amidohydrolase, EC 3.5.1.16, 3.5.1.-
   H2O + N-acetyl-L-citrullinate ⇌ L-citrulline zwitterion + acetate  (intracellular)
   Genes: Dda3937_02058 or Dda3937_03188 or MetaCyc_GHFQ_477_MONOMER or MetaCyc_GHFQ_1153_MONOMER or MetaCyc_GHFQ_2690_MONOMER or MetaCyc_GHFQ_3587_MONOMER or MetaCyc_GHFQ_3592_MONOMER or MetaCyc_GHFQ_4424_MONOMER

50. ATP:N-acetyl-L-glutamate 5-phosphotransferase, EC 2.7.2.8
   ATP + N-acetyl-L-glutamate(2-) ⇌ N-acetyl-L-gamma-glutamyl phosphate(3-) + ADP  (intracellular)
   Genes: Dda3937_02060 or MetaCyc_GHFQ_4422_MONOMER

51. Urea:carbon-dioxide ligase (ADP-forming), EC 6.3.4.6
   H(+) + urea-1-carboxylate + ADP + phosphate ⇌ urea + ATP + bicarbonate  (intracellular)
   Genes: Dda3937_01002